Glycine, serine, alanine, and threonine metabolism in Blautia nov ERR1022424
Subsystem of AGORA2 Blautia nov ERR1022424, a genome-scale metabolic model of Blautia nov ERR1022424, version 2.01. It holds 11 reactions and 14 genes.

1. aspartate kinase, irreversible
   L-aspartate + ATP -> 4-Phospho-L-aspartate + ADP  (cytosol)
   Genes: ERR1022424.contigs.RAST.CDS.2200 or ERR1022424.contigs.RAST.CDS.510

2. aspartate-semialdehyde dehydrogenase, EC 1.2.1.11
   L-Aspartate 4-semialdehyde + NADP+ + phosphate <-> 4-Phospho-L-aspartate + H+ + NADPH  (cytosol)
   Genes: ERR1022424.contigs.RAST.CDS.2109

3. homoserine dehydrogenase (NADH), EC 1.1.1.3
   L-homoserine + NAD+ <-> L-Aspartate 4-semialdehyde + H+ + NADH  (cytosol)
   Genes: ERR1022424.contigs.RAST.CDS.511 or ERR1022424.contigs.RAST.CDS.3115

4. homoserine dehydrogenase (NADPH), EC 1.1.1.3
   L-homoserine + NADP+ <-> L-Aspartate 4-semialdehyde + H+ + NADPH  (cytosol)
   Genes: ERR1022424.contigs.RAST.CDS.511 or ERR1022424.contigs.RAST.CDS.3115

5. homoserine kinase, EC 2.7.1.39
   ATP + L-homoserine -> ADP + H+ + O-phosphonato-L-homoserine(2-)  (cytosol)
   Genes: ERR1022424.contigs.RAST.CDS.4423

6. Threonine Synthase, EC 4.2.3.1
   H2O + O-phosphonato-L-homoserine(2-) -> phosphate + L-threonine  (cytosol)
   Genes: ERR1022424.contigs.RAST.CDS.1619

7. Threonine aldolase
   L-threonine -> Acetaldehyde + Glycine  (cytosol)
   Genes: ERR1022424.contigs.RAST.CDS.702

8. L-threonine dehydrogenase, EC 1.1.1.103
   NAD+ + L-threonine -> L-2-amino-3-oxobutanoic acid + H+ + NADH  (cytosol)
   Genes: ERR1022424.contigs.RAST.CDS.1750

9. L-Threonine Deaminase, EC 4.3.1.19
   L-threonine -> 2-Oxobutanoate + Ammonium  (cytosol)
   Genes: ERR1022424.contigs.RAST.CDS.753

10. 3-Phospho-D-glycerateNAD+ 2-oxidoreductase, EC 1.1.1.95
   3-Phospho-D-glycerate + NAD+ <-> 3-phosphonatooxypyruvate(3-) + H+ + NADH  (cytosol)
   Genes: ERR1022424.contigs.RAST.CDS.3006 or ERR1022424.contigs.RAST.CDS.993 or ERR1022424.contigs.RAST.CDS.870

11. Phosphoserine Transaminase, EC 2.6.1.52
   3-phosphonatooxypyruvate(3-) + L-glutamate -> 2-Oxoglutarate + O-Phospho-L-serine  (cytosol)
   Genes: ERR1022424.contigs.RAST.CDS.869

Genes: ERR1022424.contigs.RAST.CDS.2109, ERR1022424.contigs.RAST.CDS.2200, ERR1022424.contigs.RAST.CDS.510, ERR1022424.contigs.RAST.CDS.511, ERR1022424.contigs.RAST.CDS.3115, ERR1022424.contigs.RAST.CDS.4423, ERR1022424.contigs.RAST.CDS.3006, ERR1022424.contigs.RAST.CDS.993, ERR1022424.contigs.RAST.CDS.870, ERR1022424.contigs.RAST.CDS.869, ERR1022424.contigs.RAST.CDS.702, ERR1022424.contigs.RAST.CDS.1750, ERR1022424.contigs.RAST.CDS.753, ERR1022424.contigs.RAST.CDS.1619